Reactions with no subsystem in Limosilactobacillus reuteri
Subsystem of Lreu_ra_ke (Lactobacillus_reuteri_MM41A_GEM), a genome-scale metabolic model of Limosilactobacillus reuteri. It holds 69 reactions and 75 genes.

1. glutathione:NAD+ oxidoreductase (R00094)
   NAD+ + 2 Glutathione <=> NADH + H+ + Glutathione disulfide  (unknownCompartment1)
   Genes: MBLCLPDI_00191 or MBLCLPDI_01561
   Note: Included by getKEGGModelFromOrganism (using HMMs)

2. adenosine-3',5'-bisphosphate 3'-phosphohydrolase (R00188)
   H2O + Adenosine 3',5'-bisphosphate <=> Orthophosphate + AMP  (unknownCompartment1)
   Genes: MBLCLPDI_00581
   Note: Included by getKEGGModelFromOrganism (using HMMs)

3. S-adenosyl-L-methionine:tRNA guanine N1-methyltransferase; (R00597)
   S-Adenosyl-L-methionine + tRNA guanine <=> S-Adenosyl-L-homocysteine + tRNA containing N1-methylguanine  (unknownCompartment1)
   Genes: MBLCLPDI_01283
   Note: Included by getKEGGModelFromOrganism (using HMMs)

4. precorrin-6Y C5,15-methyltransferase (decarboxylating) (R05813)
   2 S-Adenosyl-L-methionine + Cobalt-dihydro-precorrin 6 <=> CO2 + 2 S-Adenosyl-L-homocysteine + Cobalt-precorrin 8  (unknownCompartment1)
   Genes: MBLCLPDI_01873 or MBLCLPDI_01874
   Note: Included by getKEGGModelFromOrganism (using HMMs)

5. S-adenosyl-L-methione:demethylmenaquinol methyltransferase (R09736)
   S-Adenosyl-L-methionine + Demethylmenaquinol <=> S-Adenosyl-L-homocysteine + Menaquinol  (unknownCompartment1)
   Genes: MBLCLPDI_01207
   Note: Included by getKEGGModelFromOrganism (using HMMs)

6. S-adenosyl-L-methionine:[protein]-L-glutamine (N5-glutamine)-methyltransferase (R10806)
   S-Adenosyl-L-methionine + Protein glutamine <=> S-Adenosyl-L-homocysteine + Protein N5-methyl-L-glutamine  (unknownCompartment1)
   Genes: MBLCLPDI_00502
   Note: Included by getKEGGModelFromOrganism (using HMMs)

7. sucrose alpha-glucohydrolase (R00802)
   H2O + Sucrose <=> alpha-D-Glucose + beta-D-Fructose  (unknownCompartment1)
   Genes: MBLCLPDI_01142
   Note: Included by getKEGGModelFromOrganism (using HMMs)

8. R06088
   H2O + Sucrose (G00370) <=> alpha-D-Glucose + beta-D-Fructose  (unknownCompartment1)
   Genes: MBLCLPDI_01142
   Note: Included by getKEGGModelFromOrganism (using HMMs)

9. nitrite:(acceptor) oxidoreductase (R01106)
   H2O + Nitrite + 2 Ferricytochrome c <=> 2 H+ + 2 Ferrocytochrome c + Nitrate  (unknownCompartment1)
   Genes: MBLCLPDI_01103 or MBLCLPDI_01102 or MBLCLPDI_01100
   Note: Included by getKEGGModelFromOrganism (using HMMs)

10. acyl-[acyl-carrier protein]:NADP+ oxidoreductase (R01404)
   NADP+ + Acyl-[acyl-carrier protein] <=> NADPH + H+ + trans-2,3-Dehydroacyl-[acyl-carrier protein]  (unknownCompartment1)
   Genes: MBLCLPDI_01077
   Note: Included by getKEGGModelFromOrganism (using HMMs)

11. 5,6-dihydrothymine:NAD+ oxidoreductase (R01414)
   NAD+ + 5,6-Dihydrothymine <=> NADH + H+ + Thymine  (unknownCompartment1)
   Genes: MBLCLPDI_01446 or MBLCLPDI_01447
   Note: Included by getKEGGModelFromOrganism (using HMMs)

12. Dihydrolipoamide:NAD+ oxidoreductase (R01698)
   NAD+ + Dihydrolipoamide <=> NADH + H+ + Lipoamide  (unknownCompartment1)
   Genes: MBLCLPDI_00716 or MBLCLPDI_00191 or MBLCLPDI_01561
   Note: Included by getKEGGModelFromOrganism (using HMMs)

13. 3-methyl-2-oxobutanoate:[dihydrolipoyllysine-residue (2-methylpropanoyl)transferase] lipoyllysine 2-oxidoreductase (decarboxylating, acceptor-2-methylpropanoylating) (R01701)
   3-Methyl-2-oxobutanoic acid + Enzyme N6-(lipoyl)lysine <=> CO2 + [Dihydrolipoyllysine-residue (2-methylpropanoyl)transferase] S-(2-methylpropanoyl)dihydrolipoyllysine  (unknownCompartment1)
   Genes: MBLCLPDI_00713 or MBLCLPDI_00714
   Note: Included by getKEGGModelFromOrganism (using HMMs)

14. 4-methyl-2-oxopentanoate:[dihydrolipoyllysine-residue (2-methylpropanoyl)transferase] lipoyllysine 2-oxidoreductase (decarboxylating, acceptor-2-methylpropanoylating) (R01702)
   4-Methyl-2-oxopentanoate + Enzyme N6-(lipoyl)lysine <=> CO2 + [Dihydrolipoyllysine-residue (2-methylpropanoyl)transferase] S-(3-methylbutanoyl)dihydrolipoyllysine  (unknownCompartment1)
   Genes: MBLCLPDI_00713 or MBLCLPDI_00714
   Note: Included by getKEGGModelFromOrganism (using HMMs)

15. (3R)-3-hydroxyacyl-CoA:NADP+ oxidoreductase (R01779)
   NADP+ + (3R)-3-Hydroxyacyl-CoA <=> NADPH + H+ + 3-Oxoacyl-CoA  (unknownCompartment1)
   Genes: MBLCLPDI_01084
   Note: Included by getKEGGModelFromOrganism (using HMMs)

16. NADPH:oxidized-thioredoxin oxidoreductase (R02016)
   NADP+ + Thioredoxin <=> NADPH + H+ + Thioredoxin disulfide  (unknownCompartment1)
   Genes: MBLCLPDI_00407 or MBLCLPDI_01198 or MBLCLPDI_01813
   Note: Included by getKEGGModelFromOrganism (using HMMs)

17. O3-acetyl-L-serine:thiosulfate 2-amino-2-carboxyethyltransferase (reducing, L-cysteine-forming); (R04859)
   H+ + Thiosulfate + Thioredoxin + O-Acetyl-L-serine <=> Acetate + Sulfite + L-Cysteine + Thioredoxin disulfide  (unknownCompartment1)
   Genes: MBLCLPDI_01948
   Note: Included by getKEGGModelFromOrganism (using HMMs)

18. O3-Acetyl-L-serine acetate-lyase (adding hydrogen sulfide) (R03601)
   O-Acetyl-L-serine + Hydrogen selenide <=> Acetate + L-Selenocysteine  (unknownCompartment1)
   Genes: MBLCLPDI_01948
   Note: Included by getKEGGModelFromOrganism (using HMMs)

19. Selenocystathionine Lysteine-lyase (deaminating) (R04930)
   H2O + L-Selenocystathionine <=> Ammonia + 2-Oxobutanoate + L-Selenocysteine  (unknownCompartment1)
   Genes: MBLCLPDI_00320
   Note: Included by getKEGGModelFromOrganism (using HMMs)

20. (S)-2-Aceto-2-hydroxybutanoate pyruvate-lyase (carboxylating) (R04673)
   2-Oxobutanoate + 2-(alpha-Hydroxyethyl)thiamine diphosphate <=> Thiamin diphosphate + (S)-2-Aceto-2-hydroxybutanoate  (unknownCompartment1)
   Genes: MBLCLPDI_00138
   Note: Included by getKEGGModelFromOrganism (using HMMs)

21. 2-Acetolactate pyruvate-lyase (carboxylating) (R03050)
   Thiamin diphosphate + 2-Acetolactate <=> Pyruvate + 2-(alpha-Hydroxyethyl)thiamine diphosphate  (unknownCompartment1)
   Genes: MBLCLPDI_00138
   Note: Included by getKEGGModelFromOrganism (using HMMs)

22. pyruvate:NAD+ 2-oxidoreductase (CoA-acetylating); (R00209)
   NAD+ + CoA + Pyruvate <=> NADH + CO2 + Acetyl-CoA + H+  (unknownCompartment1)
   Genes: MBLCLPDI_00713 or MBLCLPDI_00714 or MBLCLPDI_00716 or MBLCLPDI_00191 or MBLCLPDI_01561 or MBLCLPDI_00715
   Note: Included by getKEGGModelFromOrganism (using HMMs)

23. carboxybiotin-carboxyl-carrier-protein:acetyl-CoA carboxytransferase (R04386)
   Acetyl-CoA + Carboxybiotin-carboxyl-carrier protein <=> Malonyl-CoA + Holo-[carboxylase]  (unknownCompartment1)
   Genes: MBLCLPDI_01078 or MBLCLPDI_01079
   Note: Included by getKEGGModelFromOrganism (using HMMs)

24. biotin-carboxyl-carrier-protein:carbon-dioxide ligase (ADP-forming) (R04385)
   ATP + HCO3- + Holo-[carboxylase] <=> ADP + Orthophosphate + Carboxybiotin-carboxyl-carrier protein  (unknownCompartment1)
   Genes: MBLCLPDI_01080
   Note: Included by getKEGGModelFromOrganism (using HMMs)

25. pyruvate:[dihydrolipoyllysine-residue acetyltransferase]-lipoyllysine 2-oxidoreductase (decarboxylating, acceptor-acetylating) (R01699)
   Pyruvate + Enzyme N6-(lipoyl)lysine <=> CO2 + [Dihydrolipoyllysine-residue acetyltransferase] S-acetyldihydrolipoyllysine  (unknownCompartment1)
   Genes: MBLCLPDI_00713 or MBLCLPDI_00714
   Note: Included by getKEGGModelFromOrganism (using HMMs)

26. (S)-2-Acetolactate pyruvate-lyase (carboxylating) (R04672)
   Thiamin diphosphate + (S)-2-Acetolactate <=> Pyruvate + 2-(alpha-Hydroxyethyl)thiamine diphosphate  (unknownCompartment1)
   Genes: MBLCLPDI_00138
   Note: Included by getKEGGModelFromOrganism (using HMMs)

27. L-cysteine:sulfur-acceptor sulfurtransferase (R11528)
   L-Cysteine + [Protein]-L-cysteine <=> L-Alanine + [Protein]-S-sulfanyl-L-cysteine  (unknownCompartment1)
   Genes: MBLCLPDI_00685 or MBLCLPDI_00552 or MBLCLPDI_00979
   Note: Included by getKEGGModelFromOrganism (using HMMs)

28. [enzyme]-S-sulfanylcysteine:sulfur-acceptor sulfurtransferase (R11529)
   [Protein]-L-cysteine + [Enzyme]-S-sulfanylcysteine <=> [Enzyme]-cysteine + [Protein]-S-sulfanyl-L-cysteine  (unknownCompartment1)
   Genes: MBLCLPDI_00685 or MBLCLPDI_00552
   Note: Included by getKEGGModelFromOrganism (using HMMs)

29. [enzyme]-S-sulfanylcysteine:tRNA-uridine sulfurtransferase (ATP-hydrolysing) (R08700)
   ATP + tRNA uridine + [Enzyme]-S-sulfanylcysteine <=> Diphosphate + AMP + [Enzyme]-cysteine + tRNA containing 2-thiouridine  (unknownCompartment1)
   Genes: MBLCLPDI_00687
   Note: Included by getKEGGModelFromOrganism (using HMMs). Incomplete reaction

30. tRNA uridine 5-carboxymethylaminomethyl modification (R08701)
   Reduced acceptor + Glycine + Folinic acid + tRNA containing 2-thiouridine <=> H2O + Acceptor + Tetrahydrofolate + tRNA containing 5-carboxymethylaminomethyl-2-thiouridine  (unknownCompartment1)
   Genes: MBLCLPDI_02104 or MBLCLPDI_02105 or MBLCLPDI_00852
   Note: Included by getKEGGModelFromOrganism (using HMMs). Incomplete reaction

31. beta-D-Glucose 1-phosphate 1,6-phosphomutase (R02728)
   beta-D-Glucose 1-phosphate <=> beta-D-Glucose 6-phosphate  (unknownCompartment1)
   Genes: MBLCLPDI_00060
   Note: Included by getKEGGModelFromOrganism (using HMMs)

32. dTDPglucose 4-epimerase (R02984)
   dTDP-glucose <=> dTDP-galactose  (unknownCompartment1)
   Genes: MBLCLPDI_00368
   Note: Included by getKEGGModelFromOrganism (using HMMs)

33. NADH:(quinone-acceptor) oxidoreductase (R03643)
   NADH + H+ + Vitamin K <=> NAD+ + Reduced Vitamin K  (unknownCompartment1)
   Genes: MBLCLPDI_00198
   Note: Included by getKEGGModelFromOrganism (using HMMs)

34. tRNA-guanosine34:queuine tRNA-D-ribosyltransferase (R03789)
   Queuine + tRNA guanine <=> Guanine + tRNA queuine  (unknownCompartment1)
   Genes: MBLCLPDI_00579
   Note: Included by getKEGGModelFromOrganism (using HMMs)

35. tRNA-guanosine34:7-aminomethyl-7-carbaguanine tRNA-D-ribosyltransferase (R10209)
   tRNA guanine + 7-Aminomethyl-7-carbaguanine <=> Guanine + tRNA 7-aminomethyl-7-carbaguanine  (unknownCompartment1)
   Genes: MBLCLPDI_00579
   Note: Included by getKEGGModelFromOrganism (using HMMs)

36. Monocarboxylic acid amide amidohydrolase (R03909)
   H2O + Monocarboxylic acid amide <=> Ammonia + Carboxylate  (unknownCompartment1)
   Genes: MBLCLPDI_00951
   Note: Included by getKEGGModelFromOrganism (using HMMs)

37. (S)-3-Methyl-2-oxopentanoate:[dihydrolipoyllysine-residue (2-methylpropanoyl)transferase] lipoyllysine 2-oxidoreductase (decarboxylating, acceptor-2-methylpropanoylating) (R04225)
   (S)-3-Methyl-2-oxopentanoic acid + Enzyme N6-(lipoyl)lysine <=> CO2 + [Dihydrolipoyllysine-residue (2-methylpropanoyl)transferase] S-(2-methylbutanoyl)dihydrolipoyllysine  (unknownCompartment1)
   Genes: MBLCLPDI_00713 or MBLCLPDI_00714
   Note: Included by getKEGGModelFromOrganism (using HMMs)

38. Glycodeoxycholate amidohydrolase (R04486)
   H2O + Glycodeoxycholate <=> Glycine + Deoxycholic acid  (unknownCompartment1)
   Genes: MBLCLPDI_00818
   Note: Included by getKEGGModelFromOrganism (using HMMs)

39. Taurodeoxycholate amidohydrolase (R04487)
   H2O + Taurodeoxycholate <=> Taurine + Deoxycholic acid  (unknownCompartment1)
   Genes: MBLCLPDI_00818
   Note: Included by getKEGGModelFromOrganism (using HMMs)

40. Protein-glycine,dihydroflavodoxin:S-adenosyl-L-methionine oxidoreductase (S-adenosyl-L-methionine cleaving) (R04710)
   S-Adenosyl-L-methionine + Dihydroflavodoxin + Protein glycine <=> L-Methionine + 5'-Deoxyadenosine + Flavodoxin semiquinone + Protein glycin-2-yl radical  (unknownCompartment1)
   Genes: MBLCLPDI_01453
   Note: Included by getKEGGModelFromOrganism (using HMMs)

41. ATP:L-selenomethione S-adenosyltransferase (R04771)
   H2O + ATP + L-Selenomethionine <=> Orthophosphate + Diphosphate + Se-Adenosylselenomethionine  (unknownCompartment1)
   Genes: MBLCLPDI_01433
   Note: Included by getKEGGModelFromOrganism (using HMMs)

42. 3-Ketolactose galactohydrolase (R04783)
   H2O + 3-Ketolactose <=> beta-D-Glucose + 3-Keto-beta-D-galactose  (unknownCompartment1)
   Genes: MBLCLPDI_00315
   Note: Included by getKEGGModelFromOrganism (using HMMs)

43. ATP:adenylylsulfate 3'-phosphotransferase (R04928)
   ATP + Adenylylselenate <=> ADP + 3'-Phosphoadenylylselenate  (unknownCompartment1)
   Genes: MBLCLPDI_00733
   Note: Included by getKEGGModelFromOrganism (using HMMs)

44. L-Serine hydro-lyase (adding homocysteine) (R04942)
   L-Serine + Selenohomocysteine <=> H2O + L-Selenocystathionine  (unknownCompartment1)
   Genes: MBLCLPDI_01948
   Note: Included by getKEGGModelFromOrganism (using HMMs)

45. (S)-3-Hydroxybutanoyl-CoA:NADP+ oxidoreductase (R05576)
   NADP+ + 3-Hydroxybutanoyl-CoA <=> NADPH + H+ + Acetoacetyl-CoA  (unknownCompartment1)
   Genes: MBLCLPDI_00109
   Note: Included by getKEGGModelFromOrganism (using HMMs)

46. L-idonate:NADP oxidoreductase (R05684)
   NADP+ + L-Idonate <=> NADPH + H+ + 5-Dehydro-D-gluconate  (unknownCompartment1)
   Genes: MBLCLPDI_02022
   Note: Included by getKEGGModelFromOrganism (using HMMs)

47. alpha-D-Glucoside glucohydrolase (R06087)
   H2O + Sucrose (G00370) <=> D-Glucose + D-Fructose  (unknownCompartment1)
   Genes: MBLCLPDI_01142
   Note: Included by getKEGGModelFromOrganism (using HMMs)

48. alpha,alpha-Trehalose-6-phosphate phosphoglucohydrolase (R06113)
   H2O + Trehalose 6-phosphate <=> D-Glucose + D-Glucose 6-phosphate  (unknownCompartment1)
   Genes: MBLCLPDI_00088
   Note: Included by getKEGGModelFromOrganism (using HMMs)

49. Lactose galactohydrolase (R06114)
   H2O + Lactose (G10504) <=> D-Glucose + D-Galactose  (unknownCompartment1)
   Genes: MBLCLPDI_00315
   Note: Included by getKEGGModelFromOrganism (using HMMs)

50. D-glucose-6-phosphate:NADP+ 1-oxidoreductase (R00835)
   NADP+ + D-Glucose 6-phosphate <=> NADPH + H+ + D-Glucono-1,5-lactone 6-phosphate  (unknownCompartment1)
   Genes: MBLCLPDI_01921
   Note: Included by getKEGGModelFromOrganism (using HMMs)

51. D-ribose pyranase (R08247)
   beta-D-Ribopyranose <=> beta-D-Ribofuranose  (unknownCompartment1)
   Genes: MBLCLPDI_00446
   Note: Included by getKEGGModelFromOrganism (using HMMs)

52. 2-Oxoglutarate dehydrogenase complex (R08549)
   NAD+ + CoA + 2-Oxoglutarate <=> NADH + CO2 + H+ + Succinyl-CoA  (unknownCompartment1)
   Genes: MBLCLPDI_00716 or MBLCLPDI_00191 or MBLCLPDI_01561 or MBLCLPDI_00715
   Note: Included by getKEGGModelFromOrganism (using HMMs)

53. 2-dehydro-L-idonate:NADP+ 5-oxidoreductase (R08878)
   NADP+ + 2-Dehydro-L-idonate <=> NADPH + H+ + 2,5-Didehydro-D-gluconate  (unknownCompartment1)
   Genes: MBLCLPDI_00069 or MBLCLPDI_00534 or MBLCLPDI_01029 or MBLCLPDI_01942 or MBLCLPDI_02063 or MBLCLPDI_02098 or MBLCLPDI_01445
   Note: Included by getKEGGModelFromOrganism (using HMMs)

54. acyl-ACP:sn-glycerol-3-phosphate 1-O-acyltransferase (R09380)
   sn-Glycerol 3-phosphate + Acyl-[acyl-carrier protein] <=> Acyl-carrier protein + 1-Acyl-sn-glycerol 3-phosphate  (unknownCompartment1)
   Genes: MBLCLPDI_01293 or MBLCLPDI_00869
   Note: Included by getKEGGModelFromOrganism (using HMMs)

55. CTP,CTP,ATP:tRNA cytidylyl,cytidylyl,adenylyltransferase (R09382)
   ATP + 2 CTP + tRNA precursor <=> 3 Diphosphate + tRNA with a 3' CCA end  (unknownCompartment1)
   Genes: MBLCLPDI_00855
   Note: Included by getKEGGModelFromOrganism (using HMMs)

56. ATP:tRNA adenylyltransferase (R09386)
   ATP + tRNA with a 3' CC end <=> Diphosphate + tRNA with a 3' CCA end  (unknownCompartment1)
   Genes: MBLCLPDI_00855
   Note: Included by getKEGGModelFromOrganism (using HMMs)

57. CTP:tRNA cytidylyltransferase (R09383)
   CTP + tRNA precursor <=> Diphosphate + tRNA with a 3' cytidine  (unknownCompartment1)
   Genes: MBLCLPDI_00855
   Note: Included by getKEGGModelFromOrganism (using HMMs)

58. CTP:tRNA cytidylyltransferase (R09384)
   CTP + tRNA with a 3' cytidine <=> Diphosphate + tRNA with a 3' CC end  (unknownCompartment1)
   Genes: MBLCLPDI_00855
   Note: Included by getKEGGModelFromOrganism (using HMMs)

59. D-alanine:(R)-lactate ligase (ADP-forming) (R09588)
   ATP + D-Alanine + (R)-Lactate <=> ADP + Orthophosphate + D-Alanyl-(R)-lactate  (unknownCompartment1)
   Genes: MBLCLPDI_00526
   Note: Included by getKEGGModelFromOrganism (using HMMs)

60. tRNA(adenine34) aminohydrolase (R10223)
   H2O + tRNA adenine <=> Ammonia + tRNA hypoxanthine  (unknownCompartment1)
   Genes: MBLCLPDI_00354
   Note: Included by getKEGGModelFromOrganism (using HMMs)

61. ATP:L-threonyl,bicarbonate adenylyltransferase (R10463)
   ATP + H+ + L-Threonine + HCO3- <=> H2O + Diphosphate + L-Threonylcarbamoyladenylate  (unknownCompartment1)
   Genes: MBLCLPDI_00503
   Note: Included by getKEGGModelFromOrganism (using HMMs)

62. L-threonylcarbamoyladenylate:adenine in tRNA N6-L-threonylcarbamoyltransferase (R10648)
   tRNA adenine + L-Threonylcarbamoyladenylate <=> AMP + N6-L-Threonylcarbamoyladenine in tRNA  (unknownCompartment1)
   Genes: MBLCLPDI_00373
   Note: Included by getKEGGModelFromOrganism (using HMMs)

63. all-trans-polyprenyl-diphosphate:1,4-dihydroxy-2-naphthoate polyprenyltransferase (R10757)
   1,4-Dihydroxy-2-naphthoate + all-trans-Polyprenyl diphosphate <=> CO2 + Diphosphate + Demethylmenaquinol  (unknownCompartment1)
   Genes: MBLCLPDI_01210
   Note: Included by getKEGGModelFromOrganism (using HMMs)

64. UDP-galactose:1,2-diacyl-3-O-(alpha-D-glucopyranosyl)-sn-glycerol (1->2) galactosyltransferase (R10865)
   UDP-alpha-D-galactose + 1,2-Diacyl-3-alpha-D-glucosyl-sn-glycerol <=> UDP + Galactosylglucosyldiacylglycerol  (unknownCompartment1)
   Genes: MBLCLPDI_01473
   Note: Included by getKEGGModelFromOrganism (using HMMs)

65. ATP:HCO3- phosphotransferase (R10948)
   ATP + HCO3- <=> ADP + Carboxyphosphate  (unknownCompartment1)
   Genes: MBLCLPDI_00090 or MBLCLPDI_01018 or MBLCLPDI_00091 or MBLCLPDI_01017
   Note: Included by getKEGGModelFromOrganism (using HMMs)

66. R10949
   Ammonia + Carboxyphosphate <=> Orthophosphate + Carbamate  (unknownCompartment1)
   Genes: MBLCLPDI_00090 or MBLCLPDI_01018 or MBLCLPDI_00091 or MBLCLPDI_01017
   Note: Included by getKEGGModelFromOrganism (using HMMs)

67. protein-Npi-phospho-L-histidine:N,N'-diacetylchitobiose 6'-O-phosphotransferase (R11170)
   Chitobiose + Protein N(pi)-phospho-L-histidine <=> Protein histidine + N,N'-Diacetylchitobiose 6'-phosphate  (unknownCompartment1)
   Genes: MBLCLPDI_00252
   Note: Included by getKEGGModelFromOrganism (using HMMs)

68. ATP:erythritol 1-phosphotransferase (R11536)
   ATP + Erythritol <=> ADP + D-Erythritol 1-phosphate  (unknownCompartment1)
   Genes: MBLCLPDI_00882 or MBLCLPDI_00948
   Note: Included by getKEGGModelFromOrganism (using HMMs)

69. Propanoyl-CoA:acetyl-CoA C-acyltransferase (R04546)
   Propanoyl-CoA + Chenodeoxycholoyl-CoA <=> CoA + 3alpha,7alpha-Dihydroxy-5beta-cholestanoyl-CoA  (unknownCompartment1)
   Genes: MBLCLPDI_00057
   Note: Included by getKEGGModelFromOrganism (using HMMs). Incomplete reaction

Genes: MBLCLPDI_00191, MBLCLPDI_01561, MBLCLPDI_00581, MBLCLPDI_00713, MBLCLPDI_00714, MBLCLPDI_00716, MBLCLPDI_00715, MBLCLPDI_01283, MBLCLPDI_01142, MBLCLPDI_01921, MBLCLPDI_01103, MBLCLPDI_01102, MBLCLPDI_01100, MBLCLPDI_01077, MBLCLPDI_01446, MBLCLPDI_01447, MBLCLPDI_01084, MBLCLPDI_00407, MBLCLPDI_01198, MBLCLPDI_01813, MBLCLPDI_00060, MBLCLPDI_00368, MBLCLPDI_00138, MBLCLPDI_01948, MBLCLPDI_00198, MBLCLPDI_00579, MBLCLPDI_00951, MBLCLPDI_01080, MBLCLPDI_01078, MBLCLPDI_01079, MBLCLPDI_00818, MBLCLPDI_01453, MBLCLPDI_01433, MBLCLPDI_00315, MBLCLPDI_00733, MBLCLPDI_00320, MBLCLPDI_00109, MBLCLPDI_02022, MBLCLPDI_01873, MBLCLPDI_01874, MBLCLPDI_00088, MBLCLPDI_00446, MBLCLPDI_00069, MBLCLPDI_00534, MBLCLPDI_01029, MBLCLPDI_01942, MBLCLPDI_02063, MBLCLPDI_02098, MBLCLPDI_01445, MBLCLPDI_01293, MBLCLPDI_00869, MBLCLPDI_00855, MBLCLPDI_00526, MBLCLPDI_01207, MBLCLPDI_00354, MBLCLPDI_00503, MBLCLPDI_00373, MBLCLPDI_01210, MBLCLPDI_00502, MBLCLPDI_01473, MBLCLPDI_00090, MBLCLPDI_01018, MBLCLPDI_00091, MBLCLPDI_01017, MBLCLPDI_00252, MBLCLPDI_00685, MBLCLPDI_00552, MBLCLPDI_00979, MBLCLPDI_00882, MBLCLPDI_00948, MBLCLPDI_00057, MBLCLPDI_00687, MBLCLPDI_02104, MBLCLPDI_02105, MBLCLPDI_00852